DNA replication - Ehrlichia chaffeensis Saint Vincent
KEGG pathway echv03030
Organism: Ehrlichia chaffeensis Saint Vincent (Prokaryotes > Bacteria > Alphaproteobacteria > Ehrlichia)
Derived from the reference map by orthology, which does not show that the pathway is active here.
Class: Genetic Information Processing > Replication and repair

[Genes]
  dnaQ (ECHSTV_0585): DNA polymerase III, epsilon subunit [K02342; EC 2.7.7.7]
  dnaE1 (ECHSTV_0224): DNA polymerase III subunit alpha [K02337; EC 2.7.7.7]
  dnaX (ECHSTV_0018): DNA polymerase III, subunit gamma and tau [K02343; EC 2.7.7.7]
  ECHSTV_0329: ATPase associated with various cellular activities family protein [K02341; EC 2.7.7.7]
  holA (ECHSTV_0954): DNA polymerase III, delta subunit [K02340; EC 2.7.7.7]
  ECHSTV_0151: DNA polymerase III beta subunit, central domain protein [K02338; EC 2.7.7.7]
  dnaN (ECHSTV_0152): DNA polymerase III, beta subunit [K02338; EC 2.7.7.7]
  dnaB (ECHSTV_0659): replicative DNA helicase [K02314; EC 5.6.2.3]
  dnaG (ECHSTV_0369): DNA primase [K02316; EC 2.7.7.101]
  ssb (ECHSTV_0317): single-stranded DNA-binding family protein [K03111]
  ECHSTV_0828: RNase H family protein [K03469; EC 3.1.26.4]
  rnhB (ECHSTV_0209): ribonuclease HII [K03470; EC 3.1.26.4]
  ligA (ECHSTV_0797): DNA ligase, NAD-dependent [K01972; EC 6.5.1.2]
